One subsystem of AGORA2 Lachnoclostridium nov ERR1203968, a genome-scale metabolic model of Lachnoclostridium nov ERR1203968, version 2.01: 7 reactions and 4 genes.
Reactions are grouped by the subsystem they have in other AGORA2 strains.

- Maltose + maltotriose -> D-glucose + Maltotetraose in the cytoplasm. Amylomaltase (maltotriose) (EC 2.4.1.25), encoded by ERR1203968.contigs.RAST.CDS.2767.
- Maltose + Maltotetraose -> D-glucose + maltopentaose in the cytoplasm. Amylomaltase (maltotetraose) (EC 2.4.1.25), encoded by ERR1203968.contigs.RAST.CDS.2767.
- Maltose + maltopentaose -> D-glucose + Maltohexaose in the cytoplasm. Amylomaltase (maltopentaose) (EC 2.4.1.25), encoded by ERR1203968.contigs.RAST.CDS.2767.
- Maltose + Maltohexaose -> D-glucose + maltoheptaose in the cytoplasm. Amylomaltase (maltohexaose) (EC 2.4.1.25), encoded by ERR1203968.contigs.RAST.CDS.2767.
- ADP alpha-D-glucoside(2-) -> ADP + Glycogen + H+ in the cytoplasm. glycogen synthase (ADPGlc) (EC 2.4.1.21), encoded by ERR1203968.contigs.RAST.CDS.631.
- Glycogen + phosphate -> D-Glucose 1-phosphate in the cytoplasm. glycogen phosphorylase, encoded by ERR1203968.contigs.RAST.CDS.3412.
- CTP + D-Glucose 1-phosphate + H+ <-> CDPglucose + Diphosphate in the cytoplasm. Glucose-1-phosphate cytidylyltransferase (EC 2.7.7.33), encoded by ERR1203968.contigs.RAST.CDS.429.

Subsystem: Starch and sucrose metabolism